Respiration in Klebsiella pneumoniae UHKPC45
Subsystem of AGORA2 Klebsiella pneumoniae UHKPC45, a genome-scale metabolic model of Klebsiella pneumoniae UHKPC45, version 2.01. It holds 31 reactions and 18 genes.
Reactions are grouped by the subsystem they have in other AGORA2 strains.

- ADP [cytoplasm] + 4 H+ [periplasm] + phosphate [cytoplasm] → ATP [cytoplasm] + H2O [cytoplasm] + 3 H+ [cytoplasm]. ATP synthase (four protons for one ATP), periplasmatic, no gene assigned.
- 2 H+ [cytoplasm] + 0.5 O2 [cytoplasm] + Ubiquinol-8 [cytoplasm] → H2O [cytoplasm] + 2 H+ [periplasm] + Ubiquinone-8 [cytoplasm]. cytochrome oxidase bd (ubiquinol-8: 2 protons), periplasmatic, no gene assigned.
- Formate [cytoplasm] + 3 H+ [cytoplasm] + Ubiquinone-8 [cytoplasm] → CO2 [cytoplasm] + 2 H+ [periplasm] + Ubiquinol-8 [cytoplasm]. formate dehydrogenase (quinone-8: 2 protons), periplasmatic, no gene assigned.
- Reduced FMN + Isethionic acid + O2 → FMN + glycolaldehyde + H2O + H+ + Sulfite in the cytoplasm. FMNH2-dependent monooxygenase (EC 1.14.14.5), encoded by Y972_RS17270 or WP_002915347.1 or Y972_RS22680 or WP_002898293.1 or WP_004151832.1 or Y972_RS04005.
- Reduced FMN + methanesulfonate + O2 → formaldehyde + FMN + H2O + H+ + Sulfite in the cytoplasm. FMNH2-dependent monooxygenase (methanesulfonate) (EC 1.14.14.34, 1.14.14.5, 1.14.14.), encoded by Y972_RS04005 or WP_002898293.1 or WP_004151832.1 or WP_002915347.1 or Y972_RS22680 or Y972_RS17270.
- ethanesulfonate + Reduced FMN + O2 → Acetaldehyde + FMN + H2O + H+ + Sulfite in the cytoplasm. FMNH2-dependent monooxygenase (ethanesulfonate), encoded by WP_004151832.1 or WP_002898293.1 or Y972_RS04005 or Y972_RS17270 or Y972_RS22680 or WP_002915347.1.
- butanesulfonate + Reduced FMN + O2 → Butanal + FMN + H2O + H+ + Sulfite in the cytoplasm. FMNH2-dependent monooxygenase (butanesulfonate) (EC 1.14.14.5), encoded by Y972_RS22680 or WP_002915347.1 or Y972_RS17270 or Y972_RS04005 or WP_004151832.1 or WP_002898293.1.
- Reduced FMN + hexanesulfonate + O2 → FMN + H2O + H+ + hexanal + Sulfite in the cytoplasm. FMN-dependent monooxygenase (hexanesulfonate), encoded by Y972_RS22680 or WP_002915347.1 or Y972_RS17270 or Y972_RS04005 or WP_004151832.1 or WP_002898293.1.
- Reduced FMN + O2 + sulfoacetate → FMN + glyoxylate + H2O + H+ + Sulfite in the cytoplasm. FMNH2-dependent monooxygenase (sulfoacetate), encoded by Y972_RS04005 or WP_002898293.1 or WP_004151832.1 or WP_002915347.1 or Y972_RS22680 or Y972_RS17270.
- 2 Fe2+ + H+ + NAD+ ⇌ 2 Fe3+ + NADH in the cytoplasm. Fe2 NAD oxidoreductase, encoded by Y972_RS04780.
- H+ + NADH + Riboflavin → NAD+ + Reduced riboflavin in the cytoplasm. flavin reductase (NAD) (EC 1.5.1.36, 1.5.1.41), encoded by Y972_RS06550.
- Reduced ferredoxin + NADP+ ⇌ Oxidized ferredoxin + H+ + NADPH in the cytoplasm. ferredoxin oxidoreductase (EC 1.18.1.2), encoded by Y972_RS12975 or WP_002922904.1 or WP_002898475.1.
- Hydrogen [cytoplasm] + 2 H+ [cytoplasm] + Ubiquinone-8 [cytoplasm] → 2 H+ [periplasm] + Ubiquinol-8 [cytoplasm]. hydrogenase (ubiquinone-8: 2 protons), periplasmatic, no gene assigned.
- H+ + NADH + Ubiquinone-8 → NAD+ + Ubiquinol-8 in the cytoplasm. NADH dehydrogenase (ubiquinone-8 ) (EC 1.6.5.3), encoded by WP_002900778.1 or Y972_RS03395.
- 4.5 H+ [cytoplasm] + NADH [cytoplasm] + Ubiquinone-8 [cytoplasm] → 3.5 H+ [periplasm] + NAD+ [cytoplasm] + Ubiquinol-8 [cytoplasm]. NADH dehydrogenase (ubiquinone-8 & 3.5 protons), periplasmatic, no gene assigned.
- 2 H+ [cytoplasm] + Nitrate [cytoplasm] + Ubiquinol-8 [cytoplasm] → H2O [cytoplasm] + 2 H+ [periplasm] + Nitrite [cytoplasm] + Ubiquinone-8 [cytoplasm]. Nitrate reductase (Ubiquinol-8), periplasmatic, no gene assigned.
- 5 H+ + 3 NADH + Nitrite → 2 H2O + 3 NAD+ + Ammonium in the cytoplasm. nitrite Reductase (NADH) (EC 1.7.1.15), encoded by 1284819.3.2215_50.peg or 1284819.3.5291_49.peg.
- 5 H+ + 3 NADPH + Nitrite → 2 H2O + 3 NADP+ + Ammonium in the cytoplasm. Nitrite reductase (NADP) (EC 1.7.1.4), encoded by 1284819.3.2215_50.peg or 1284819.3.5291_49.peg.
- 4 H+ [cytoplasm] + Menaquinol 8 [cytoplasm] + 0.5 O2 [cytoplasm] → H2O [cytoplasm] + 4 H+ [periplasm] + Menaquinone 8 [cytoplasm]. Cytochrome oxidase, proton pump (Menaquinol), periplasmatic, no gene assigned.
- H+ + Menaquinone 8 + NADH → Menaquinol 8 + NAD+ in the cytoplasm. NADH dehydrogenase (menaquinone-8 & 0 protons) (EC 1.6.5.3), encoded by WP_002900778.1 or Y972_RS03395.
- 2 H+ [cytoplasm] + Menaquinol 8 [cytoplasm] + 0.5 O2 [cytoplasm] → H2O [cytoplasm] + 2 H+ [periplasm] + Menaquinone 8 [cytoplasm]. cytochrome oxidase bd (menaquinol-8: 2 protons), periplasmatic, no gene assigned.
- 3 H+ [cytoplasm] + Menaquinone 8 [cytoplasm] + NADH [cytoplasm] → 2 H+ [periplasm] + Menaquinol 8 [cytoplasm] + NAD+ [cytoplasm]. NADH dehydrogenase (menaquinone-8 & 2 protons), periplasmatic, no gene assigned.
- Dimethyl sulfoxide + Menaquinol 8 → Dimethyl sulfide + H2O + Menaquinone 8 in the cytoplasm. Dimethyl sulfoxide reductase (Menaquinol 8) (EC 1.8.5.3), encoded by unknown gene and Y972_RS04205 and (Y972_RS04195 or Y972_RS0128645).
- Dimethyl sulfoxide [periplasm] + Menaquinol 8 [cytoplasm] → Dimethyl sulfide [periplasm] + H2O [periplasm] + Menaquinone 8 [cytoplasm]. Dimethyl sulfoxide reductase (Menaquinol), periplasmatic, no gene assigned.
- 2 H+ [cytoplasm] + Menaquinol 8 [cytoplasm] + Nitrate [cytoplasm] → H2O [cytoplasm] + 2 H+ [periplasm] + Menaquinone 8 [cytoplasm] + Nitrite [cytoplasm]. Nitrate reductase (Menaquinol-8), periplasmatic, no gene assigned.
- H+ + Menaquinol 8 + Trimethylamine N-oxide → H2O + Menaquinone 8 + trimethylamine in the cytoplasm. Trimethylamine N-oxide reductase (menaquinol 8) (EC 1.6.6.9), encoded by (Y972_RS0128645 or Y972_RS04195) and Y972_RS04205 and unknown gene.
- 2-Demethylmenaquinol 8 + Dimethyl sulfoxide → 2-Demethylmenaquinone 8 + Dimethyl sulfide + H2O in the cytoplasm. Dimethyl sulfoxide reductase (Demethylmenaquinol 8) (EC 1.8.5.3), encoded by (Y972_RS04195 or Y972_RS0128645) and unknown gene and Y972_RS04205.
- 2-Demethylmenaquinone 8 [cytoplasm] + 3.8 H+ [cytoplasm] + NADH [cytoplasm] → 2-Demethylmenaquinol 8 [cytoplasm] + 2.8 H+ [periplasm] + NAD+ [cytoplasm]. NADH dehydrogenase (demethylmenaquinone-8 & 2.8 protons), periplasmatic, no gene assigned.
- 2-Demethylmenaquinol 8 [cytoplasm] + Dimethyl sulfoxide [periplasm] → 2-Demethylmenaquinone 8 [cytoplasm] + Dimethyl sulfide [periplasm] + H2O [periplasm]. Dimethyl sulfoxide reductase (2-demethylmenaquinone), periplasmatic, no gene assigned.
- 2-Demethylmenaquinone 8 + H+ + NADH → 2-Demethylmenaquinol 8 + NAD+ in the cytoplasm. NADH dehydrogenase (demethylmenaquinone-8 & 0 protons) (EC 1.6.5.3), encoded by WP_002900778.1 or Y972_RS03395.
- 2-Demethylmenaquinol 8 + H+ + Trimethylamine N-oxide → 2-Demethylmenaquinone 8 + H2O + trimethylamine in the cytoplasm. Trimethylamine N-oxide reductase (demethylmenaquinol 8) (EC 1.6.6.9), encoded by unknown gene and Y972_RS04205 and (Y972_RS0128645 or Y972_RS04195).

Genes: Y972_RS04205, Y972_RS04195, Y972_RS0128645, Y972_RS17270, WP_002915347.1, Y972_RS22680, WP_002898293.1, WP_004151832.1, Y972_RS04005, Y972_RS04780, Y972_RS06550, Y972_RS12975, WP_002922904.1, WP_002898475.1, WP_002900778.1, Y972_RS03395, 1284819.3.2215_50.peg, 1284819.3.5291_49.peg